One subsystem of AGORA2 Streptococcus agalactiae LMG 15085, a genome-scale metabolic model of Streptococcus agalactiae LMG 15085, version 2.01: 460 reactions and 129 genes (part 1 of 3).

reaction | equation | compartment | EC | gene rule | PMID
Glucuronate transport in via proton symport (in),1-hydroxy S-ibuprofen-glucuronide | 1-hydroxy S-ibuprofen-glucuronide [extracellular space] + H+ [extracellular space] → 1-hydroxy S-ibuprofen-glucuronide [cytosol] + H+ [cytosol] | several | - | - | -
beta-glucuronidase reaction product export,1-hydroxy S-ibuprofen | 1-hydroxy S-ibuprofen [cytosol] → 1-hydroxy S-ibuprofen [extracellular space] | several | - | - | -
Glucuronate transport in via proton symport 1-OH-midazolam-glucuronide | 1-OH-midazolam-glucuronide [extracellular space] + H+ [extracellular space] → 1-OH-midazolam-glucuronide [cytosol] + H+ [cytosol] | several | - | - | -
beta-glucuronidase reaction product export 1-OH-midazolam | 1-OH-midazolam [cytosol] → 1-OH-midazolam [extracellular space] | several | - | - | -
Glucuronate transport in via proton symport 2-hydroxy-atorvastatin-acyl-glucuronide | 2-hydroxy-atorvastatin-acyl-glucuronide [extracellular space] + H+ [extracellular space] → 2-hydroxy-atorvastatin-acyl-glucuronide [cytosol] + H+ [cytosol] | several | - | - | -
beta-glucuronidase reaction product export 2-hydroxy-atorvastatin-acid / ortho-hydroxy-atorvastatin acid | 2-hydroxy-atorvastatin-acid / ortho-hydroxy-atorvastatin acid [cytosol] → 2-hydroxy-atorvastatin-acid / ortho-hydroxy-atorvastatin acid [extracellular space] | several | - | - | -
Glucuronate transport in via proton symport 2-hydroxy-atorvastatin-lactone-glucuronide | 2-hydroxy-atorvastatin-lactone-glucuronide [extracellular space] + H+ [extracellular space] → 2-hydroxy-atorvastatin-lactone-glucuronide [cytosol] + H+ [cytosol] | several | - | - | -
beta-glucuronidase reaction product export 2-hydroxy-atorvastatin-lactone / ortho-hydroxy-atorvastatin lactone | 2-hydroxy-atorvastatin-lactone / ortho-hydroxy-atorvastatin lactone [cytosol] → 2-hydroxy-atorvastatin-lactone / ortho-hydroxy-atorvastatin lactone [extracellular space] | several | - | - | -
Glucuronate transport in via proton symport (in),2-hydroxy S-ibuprofen-glucuronide | 2-hydroxy S-ibuprofen-glucuronide [extracellular space] + H+ [extracellular space] → 2-hydroxy S-ibuprofen-glucuronide [cytosol] + H+ [cytosol] | several | - | - | -
beta-glucuronidase reaction product export,2-hydroxy-S-ibuprofen | 2-hydroxy-S-ibuprofen [cytosol] → 2-hydroxy-S-ibuprofen [extracellular space] | several | - | - | -
Glucuronate transport in via proton symport 2-Hydroxy Carbamazepine Glucuronide | 2-Hydroxy Carbamazepine Glucuronide [extracellular space] + H+ [extracellular space] → 2-Hydroxy Carbamazepine Glucuronide [cytosol] + H+ [cytosol] | several | - | - | -
beta-glucuronidase reaction product export 2-Hydroxycarbamazepine | 2-Hydroxycarbamazepine [cytosol] → 2-Hydroxycarbamazepine [extracellular space] | several | - | - | -
Glucuronate transport in via proton symport 2-Hydroxymetronidazole Glucuronide | 2-Hydroxymetronidazole Glucuronide [extracellular space] + H+ [extracellular space] → 2-Hydroxymetronidazole Glucuronide [cytosol] + H+ [cytosol] | several | - | - | -
beta-glucuronidase reaction product export 2-Hydroxymetronidazole | 2-Hydroxymetronidazole [cytosol] → 2-Hydroxymetronidazole [extracellular space] | several | - | - | -
Glucuronate transport in via proton symport (in),3-hydroxy S-ibuprofen-glucuronide | 3-hydroxy S-ibuprofen-glucuronide [extracellular space] + H+ [extracellular space] → 3-hydroxy S-ibuprofen-glucuronide [cytosol] + H+ [cytosol] | several | - | - | -
beta-glucuronidase reaction product export,3-hydroxy S-ibuprofen | 3-hydroxy S-ibuprofen [cytosol] → 3-hydroxy S-ibuprofen [extracellular space] | several | - | - | -
beta-glucuronidase reaction product export 3-methoxy-acetaminophen | 3-methoxy-acetaminophen [cytosol] → 3-methoxy-acetaminophen [extracellular space] | several | - | - | -
Glucuronate transport in via proton symport 3-Hydroxy Carbamazepine Glucuronide | 3-Hydroxy Carbamazepine Glucuronide [extracellular space] + H+ [extracellular space] → 3-Hydroxy Carbamazepine Glucuronide [cytosol] + H+ [cytosol] | several | - | - | -
beta-glucuronidase reaction product export 3-Hydroxycarbamazepine | 3-Hydroxycarbamazepine [cytosol] → 3-Hydroxycarbamazepine [extracellular space] | several | - | - | -
Glucuronate transport in via proton symport 3-Hydroxydesloratadine Glucuronide | 3-Hydroxydesloratadine Glucuronide [extracellular space] + H+ [extracellular space] → 3-Hydroxydesloratadine Glucuronide [cytosol] + H+ [cytosol] | several | - | - | -
beta-glucuronidase reaction product export 3-Hydroxydesloratadine | 3-Hydroxydesloratadine [cytosol] → 3-Hydroxydesloratadine [extracellular space] | several | - | - | -
Glucuronate transport in via proton symport 3-Hydroxy N-Desethylamiodarone Glucuronide (3-Hydroxy_MDEA_Glc) (M15) | 3-Hydroxy N-Desethylamiodarone Glucuronide (3-Hydroxy_MDEA_Glc) (M15) [extracellular space] + H+ [extracellular space] → 3-Hydroxy N-Desethylamiodarone Glucuronide (3-Hydroxy_MDEA_Glc) (M15) [cytosol] + H+ [cytosol] | several | - | - | -
beta-glucuronidase reaction product export 3-Hydroxy N-Desethylamiodarone (3-Hydroxy_MDEA) (M8) | 3-Hydroxy N-Desethylamiodarone (3-Hydroxy_MDEA) (M8) [cytosol] → 3-Hydroxy N-Desethylamiodarone (3-Hydroxy_MDEA) (M8) [extracellular space] | several | - | - | -
Glucuronate transport in via proton symport 3-Hydroxymorphinan O-Glucuronide | 3-Hydroxymorphinan O-Glucuronide [extracellular space] + H+ [extracellular space] → 3-Hydroxymorphinan O-Glucuronide [cytosol] + H+ [cytosol] | several | - | - | -
beta-glucuronidase reaction product export 3-Hydroxymorphinan | 3-Hydroxymorphinan [cytosol] → 3-Hydroxymorphinan [extracellular space] | several | - | - | -
Glucuronate transport in via proton symport 4-Dehydroxytempol 1-O-Glucuronide | 4-Dehydroxytempol 1-O-Glucuronide [extracellular space] + H+ [extracellular space] → 4-Dehydroxytempol 1-O-Glucuronide [cytosol] + H+ [cytosol] | several | - | - | -
beta-glucuronidase reaction product export 4-Dehydroxytempol | 4-Dehydroxytempol [cytosol] → 4-Dehydroxytempol [extracellular space] | several | - | - | -
Glucuronate transport in via proton symport 4-OH-midazolam-glucuronide | 4-OH-midazolam-glucuronide [extracellular space] + H+ [extracellular space] → 4-OH-midazolam-glucuronide [cytosol] + H+ [cytosol] | several | - | - | -
beta-glucuronidase reaction product export 4-OH-midazolam | 4-OH-midazolam [cytosol] → 4-OH-midazolam [extracellular space] | several | - | - | -
Glucuronate transport in via proton symport 4-Hydroxydiclofenac Glucuronide | 4-Hydroxydiclofenac Glucuronide [extracellular space] + H+ [extracellular space] → 4-Hydroxydiclofenac Glucuronide [cytosol] + H+ [cytosol] | several | - | - | -
beta-glucuronidase reaction product export 4-Hydroxydiclofenac | 4-Hydroxydiclofenac [cytosol] → 4-Hydroxydiclofenac [extracellular space] | several | - | - | -
Glucuronate transport in via proton symport 4-Hydroxybenzyl Ketoprofen Glucuronide | 4-Hydroxybenzyl Ketoprofen Glucuronide [extracellular space] + H+ [extracellular space] → 4-Hydroxybenzyl Ketoprofen Glucuronide [cytosol] + H+ [cytosol] | several | - | - | -
beta-glucuronidase reaction product export 4-Hydroxybenzyl Ketoprofen | 4-Hydroxybenzyl Ketoprofen [cytosol] → 4-Hydroxybenzyl Ketoprofen [extracellular space] | several | - | - | -
Glucuronate transport in via proton symport 4-Hydroxy Levamisole Glucuronide | 4-Hydroxy Levamisole Glucuronide [extracellular space] + H+ [extracellular space] → 4-Hydroxy Levamisole Glucuronide [cytosol] + H+ [cytosol] | several | - | - | -
beta-glucuronidase reaction product export 4-Hydroxy Levamisole (M1) | 4-Hydroxy Levamisole (M1) [cytosol] → 4-Hydroxy Levamisole (M1) [extracellular space] | several | - | - | -
Glucuronate transport in via proton symport 4-Hydroxymethamphetamine Glucuronide | 4-Hydroxymethamphetamine Glucuronide [extracellular space] + H+ [extracellular space] → 4-Hydroxymethamphetamine Glucuronide [cytosol] + H+ [cytosol] | several | - | - | -
beta-glucuronidase reaction product export 4-Hydroxymethamphetamine | 4-Hydroxymethamphetamine [cytosol] → 4-Hydroxymethamphetamine [extracellular space] | several | - | - | -
Glucuronate transport in via proton symport 4-Hydroxypropranolol Glucuronide | 4-Hydroxypropranolol Glucuronide [extracellular space] + H+ [extracellular space] → 4-Hydroxypropranolol Glucuronide [cytosol] + H+ [cytosol] | several | - | - | -
beta-glucuronidase reaction product export 4-Hydroxypropanolol | 4-Hydroxypropanolol [cytosol] → 4-Hydroxypropanolol [extracellular space] | several | - | - | -
Glucuronate transport in via proton symport 4-Hydroxy Triazolam Glucuronide | 4-Hydroxy Triazolam Glucuronide [extracellular space] + H+ [extracellular space] → 4-Hydroxy Triazolam Glucuronide [cytosol] + H+ [cytosol] | several | - | - | -
beta-glucuronidase reaction product export 4-Hydroxytriazolam | 4-Hydroxytriazolam [cytosol] → 4-Hydroxytriazolam [extracellular space] | several | - | - | -
Glucuronate transport in via proton symport 4-Hydroxyvoriconazole Glucuronide | 4-Hydroxyvoriconazole Glucuronide [extracellular space] + H+ [extracellular space] → 4-Hydroxyvoriconazole Glucuronide [cytosol] + H+ [cytosol] | several | - | - | -
beta-glucuronidase reaction product export 4-Hydroxyvoriconazole | 4-Hydroxyvoriconazole [cytosol] → 4-Hydroxyvoriconazole [extracellular space] | several | - | - | -
Glucuronate transport in via proton symport 5-hydroxy-fluvastatin-glucuronide | 5-hydroxy-fluvastatin-glucuronide [extracellular space] + H+ [extracellular space] → 5-hydroxy-fluvastatin-glucuronide [cytosol] + H+ [cytosol] | several | - | - | -
beta-glucuronidase reaction product export 5-hydroxy-fluvastatin | 5-hydroxy-fluvastatin [cytosol] → 5-hydroxy-fluvastatin [extracellular space] | several | - | - | -
Glucuronate transport in via proton symport 5-Hydroxy-Sulfapyridine-O-Glucuronide | 5-Hydroxy-Sulfapyridine-O-Glucuronide [extracellular space] + H+ [extracellular space] → 5-Hydroxy-Sulfapyridine-O-Glucuronide [cytosol] + H+ [cytosol] | several | - | - | -
beta-glucuronidase reaction product export 5-Hydroxy-Sulfapyridine | 5-Hydroxy-Sulfapyridine [cytosol] → 5-Hydroxy-Sulfapyridine [extracellular space] | several | - | - | -
Glucuronate transport in via proton symport 6-beta-OH-gliclazide-glucuronide | 6-beta-OH-gliclazide-glucuronide [extracellular space] + H+ [extracellular space] → 6-beta-OH-gliclazide-glucuronide [cytosol] + H+ [cytosol] | several | - | - | -
beta-glucuronidase reaction product export 6-beta-OH-gliclazide | 6-beta-OH-gliclazide [cytosol] → 6-beta-OH-gliclazide [extracellular space] | several | - | - | -
Glucuronate transport in via proton symport 6-hydroxy-fluvastatin-glucuronide | 6-hydroxy-fluvastatin-glucuronide [extracellular space] + H+ [extracellular space] → 6-hydroxy-fluvastatin-glucuronide [cytosol] + H+ [cytosol] | several | - | - | -
beta-glucuronidase reaction product export 6-hydroxy-fluvastatin | 6-hydroxy-fluvastatin [cytosol] → 6-hydroxy-fluvastatin [extracellular space] | several | - | - | -
Glucuronate transport in via proton symport (in),7-beta-OH-gliclazide-glucuronide | 7-beta-OH-gliclazide-glucuronide [extracellular space] + H+ [extracellular space] → 7-beta-OH-gliclazide-glucuronide [cytosol] + H+ [cytosol] | several | - | - | -
beta-glucuronidase reaction product export,7-beta-OH-gliclazide | 7-beta-OH-gliclazide [cytosol] → 7-beta-OH-gliclazide [extracellular space] | several | - | - | -
Glucuronate transport in via proton symport 7-hydroxy-Efavirenz Glucuronide | 7-hydroxy-Efavirenz Glucuronide [extracellular space] + H+ [extracellular space] → 7-hydroxy-Efavirenz Glucuronide [cytosol] + H+ [cytosol] | several | - | - | -
beta-glucuronidase reaction product export 7-hydroxy-Efavirenz | 7-hydroxy-Efavirenz [cytosol] → 7-hydroxy-Efavirenz [extracellular space] | several | - | - | -
Glucuronate transport in via proton symport 8 14-Dihydroxyefavirenz Glucuronide | 8,14-Dihydroxyefavirenz Glucuronide [extracellular space] + H+ [extracellular space] → 8,14-Dihydroxyefavirenz Glucuronide [cytosol] + H+ [cytosol] | several | - | - | -
beta-glucuronidase reaction product export 8 14-Dihydroxyefavirenz | 8,14-Dihydroxyefavirenz [cytosol] → 8,14-Dihydroxyefavirenz [extracellular space] | several | - | - | -
Glucuronate transport in via proton symport 8-hydroxy-Efavirenz Glucuronide | 8-hydroxy-Efavirenz Glucuronide [extracellular space] + H+ [extracellular space] → 8-hydroxy-Efavirenz Glucuronide [cytosol] + H+ [cytosol] | several | - | - | -
beta-glucuronidase reaction product export 8-hydroxy-Efavirenz | 8-hydroxy-Efavirenz [cytosol] → 8-hydroxy-Efavirenz [extracellular space] | several | - | - | -
Acetaldehyde Reversible Transport | Acetaldehyde [extracellular space] ⇌ Acetaldehyde [cytosol] | several | - | - | -
N-acetylglucosamine transport via proton symport irreversible | N-acetyl-D-glucosamine [extracellular space] + H+ [extracellular space] → N-acetyl-D-glucosamine [cytosol] + H+ [cytosol] | several | - | - | -
N-Acetyl-D-glucosamine transport via PEP:Pyr PTS | N-acetyl-D-glucosamine [extracellular space] + Phosphoenolpyruvate [cytosol] → N-acetyl-D-glucosamine 6-phosphate(2-) [cytosol] + Pyruvate [cytosol] | several | 2.7.1.69 | unknown genes and SAG0084_RS119325 | -
Glucuronate transport in via proton symport Acetaminophen glucuronide | Acetaminophen glucuronide [extracellular space] + H+ [extracellular space] → Acetaminophen glucuronide [cytosol] + H+ [cytosol] | several | - | - | -
Glucuronate transport in via proton symport Acetaminophen Glucuronide | Acetaminophen Glucuronide [extracellular space] + H+ [extracellular space] → Acetaminophen Glucuronide [cytosol] + H+ [cytosol] | several | - | - | -
beta-glucuronidase reaction product export Acetaminophen | acetaminophen/ paracetamol [cytosol] → acetaminophen/ paracetamol [extracellular space] | several | - | - | -
N-acetylneuraminic acid uptake via ABC transporter | N-acetylneuraminate [extracellular space] + ATP [cytosol] + H2O [cytosol] → N-acetylneuraminate [cytosol] + ADP [cytosol] + H+ [cytosol] + phosphate [cytosol] | several | - | - | -
R acetoin diffusion | (R)-Acetoin [extracellular space] ⇌ (R)-Acetoin [cytosol] | several | - | - | -
Glucuronate transport in via proton symport Acetyl 4-Aminobenzoylglycine Glucuronide | Acetyl 4-Aminobenzoylglycine Glucuronide [extracellular space] + H+ [extracellular space] → Acetyl 4-Aminobenzoylglycine Glucuronide [cytosol] + H+ [cytosol] | several | - | - | -
beta-glucuronidase reaction product export Acetyl 4-Aminobenzoylglycine | Acetyl 4-Aminobenzoylglycine [cytosol] → Acetyl 4-Aminobenzoylglycine [extracellular space] | several | - | - | -
acetate transporter | Acetate [extracellular space] ⇌ Acetate [cytosol] | several | - | - | -
Adenosylcobalamin transport via ABC system | Adenosylcobalamin [extracellular space] + ATP [cytosol] + H2O [cytosol] → Adenosylcobalamin [cytosol] + ADP [cytosol] + H+ [cytosol] + phosphate [cytosol] | several | - | 1154819.3.49_58.peg | -
L-alanyl-L-aspartate transport via ABC system | L-alanyl-L-aspartate [extracellular space] + ATP [cytosol] + H2O [cytosol] → ADP [cytosol] + L-alanyl-L-aspartate [cytosol] + H+ [cytosol] + phosphate [cytosol] | several | - | SAG0084_RS117430 or (SAG0084_RS117865 or SAG0084_RS117440) or (SAG0084_RS117435 or SAG0084_RS117860) or (SAG0084_RS117450 or SAG0084_RS111475) | -
L-alanyl-L-glutamine transport via ABC system | L-alanyl-L-glutamine [extracellular space] + ATP [cytosol] + H2O [cytosol] → ADP [cytosol] + L-alanyl-L-glutamine [cytosol] + H+ [cytosol] + phosphate [cytosol] | several | - | SAG0084_RS117430 or (SAG0084_RS117865 or SAG0084_RS117440) or (SAG0084_RS117435 or SAG0084_RS117860) or (SAG0084_RS117450 or SAG0084_RS111475) | -
L-alanyl-L-glutamate transport via ABC system | L-alanyl-L-glutamate [extracellular space] + ATP [cytosol] + H2O [cytosol] → ADP [cytosol] + L-alanyl-L-glutamate [cytosol] + H+ [cytosol] + phosphate [cytosol] | several | - | SAG0084_RS117430 or (SAG0084_RS117440 or SAG0084_RS117865) or (SAG0084_RS117860 or SAG0084_RS117435) or (SAG0084_RS117450 or SAG0084_RS111475) | -
L-alanylglycine transport via ABC system | L-alanylglycine [extracellular space] + ATP [cytosol] + H2O [cytosol] → ADP [cytosol] + L-alanylglycine [cytosol] + H+ [cytosol] + phosphate [cytosol] | several | - | SAG0084_RS117430 or (SAG0084_RS117440 or SAG0084_RS117865) or (SAG0084_RS117435 or SAG0084_RS117860) or (SAG0084_RS111475 or SAG0084_RS117450) | -
L-alanyl-L-histidine transport via ABC system | L-alanyl-L-histidine [extracellular space] + ATP [cytosol] + H2O [cytosol] → ADP [cytosol] + L-alanyl-L-histidine [cytosol] + H+ [cytosol] + phosphate [cytosol] | several | - | SAG0084_RS117430 or (SAG0084_RS117440 or SAG0084_RS117865) or (SAG0084_RS117435 or SAG0084_RS117860) or (SAG0084_RS111475 or SAG0084_RS117450) | -
L-alanyl-L-leucine transport via ABC system | L-alanyl-L-leucine [extracellular space] + ATP [cytosol] + H2O [cytosol] → ADP [cytosol] + L-alanyl-L-leucine [cytosol] + H+ [cytosol] + phosphate [cytosol] | several | - | SAG0084_RS117430 or (SAG0084_RS117865 or SAG0084_RS117440) or (SAG0084_RS117435 or SAG0084_RS117860) or (SAG0084_RS117450 or SAG0084_RS111475) | -
L-alanyl-L-threonine transport via ABC system | L-alanyl-L-threonine [extracellular space] + ATP [cytosol] + H2O [cytosol] → ADP [cytosol] + L-alanyl-L-threonine [cytosol] + H+ [cytosol] + phosphate [cytosol] | several | - | SAG0084_RS117430 or (SAG0084_RS117865 or SAG0084_RS117440) or (SAG0084_RS117860 or SAG0084_RS117435) or (SAG0084_RS117450 or SAG0084_RS111475) | -
L-Alanine Reversible Transport via Proton Symport | L-alanine [extracellular space] + H+ [extracellular space] ⇌ L-alanine [cytosol] + H+ [cytosol] | several | - | - | -
Glucuronate transport in via proton symport 4-Hydroxyalprazolam Glucuronide | 4-Hydroxyalprazolam Glucuronide [extracellular space] + H+ [extracellular space] → 4-Hydroxyalprazolam Glucuronide [cytosol] + H+ [cytosol] | several | - | - | -
beta-glucuronidase reaction product export 4-Hydroxyalprazolam | 4-Hydroxyalprazolam [cytosol] → 4-Hydroxyalprazolam [extracellular space] | several | - | - | -
Glucuronate transport in via proton symport Alpha-Hydroxyalprazolam Glucuronide | Alpha-Hydroxyalprazolam Glucuronide [extracellular space] + H+ [extracellular space] → Alpha-Hydroxyalprazolam Glucuronide [cytosol] + H+ [cytosol] | several | - | - | -
beta-glucuronidase reaction product export Alpha-Hydroxyalprazolam | Alpha-Hydroxyalprazolam [cytosol] → Alpha-Hydroxyalprazolam [extracellular space] | several | - | - | -
Glucuronate transport in via proton symport Desmethylalfentanil Glucuronide (AM14 Glucuronide) | Desmethylalfentanil Glucuronide (AM14 Glucuronide) [extracellular space] + H+ [extracellular space] → Desmethylalfentanil Glucuronide (AM14 Glucuronide) [cytosol] + H+ [cytosol] | several | - | - | -
beta-glucuronidase reaction product export Desmethylalfentanil (AM14) | Desmethylalfentanil (AM14) [cytosol] → Desmethylalfentanil (AM14) [extracellular space] | several | - | - | -
beta-glucuronidase reaction product export AM1c (cyclosporine) | AM1c (cyclosporine) [cytosol] → AM1c (cyclosporine) [extracellular space] | several | - | - | -
Glucuronate transport in via proton symport AM1c-glucuronide (cyclosporine) | AM1c-glucuronide (cyclosporine) [extracellular space] + H+ [extracellular space] → AM1c-glucuronide (cyclosporine) [cytosol] + H+ [cytosol] | several | - | - | -
Glucuronate transport in via proton symport N-(4-Hydroxyphenyl)Propanamide Glucuronide (AM5 Glucuronide) | N-(4-Hydroxyphenyl)Propanamide Glucuronide (AM5 Glucuronide) [extracellular space] + H+ [extracellular space] → N-(4-Hydroxyphenyl)Propanamide Glucuronide (AM5 Glucuronide) [cytosol] + H+ [cytosol] | several | - | - | -
beta-glucuronidase reaction product export N-(4-Hydroxyphenyl)Propanamide (AM5) | N-(4-Hydroxyphenyl)Propanamide (AM5) [cytosol] → N-(4-Hydroxyphenyl)Propanamide (AM5) [extracellular space] | several | - | - | -
Glucuronate transport in via proton symport Desmethylnoralfentanil Glucuronide (AM6 Glucuronide) | Desmethylnoralfentanil Glucuronide (AM6 Glucuronide) [extracellular space] + H+ [extracellular space] → Desmethylnoralfentanil Glucuronide (AM6 Glucuronide) [cytosol] + H+ [cytosol] | several | - | - | -
beta-glucuronidase reaction product export Desmethylnoralfentanil (AM6) | Desmethylnoralfentanil (AM6) [cytosol] → Desmethylnoralfentanil (AM6) [extracellular space] | several | - | - | -
Glucuronate transport in via proton symport Carboxylamiodarone Glucuronide (M19) | Carboxylamiodarone Glucuronide (M19) [extracellular space] + H+ [extracellular space] → Carboxylamiodarone Glucuronide (M19) [cytosol] + H+ [cytosol] | several | - | - | -
beta-glucuronidase reaction product export Carboxylamiodarone (M12) | Carboxylamiodarone (M12) [cytosol] → Carboxylamiodarone (M12) [extracellular space] | several | - | - | -
Glucuronate transport in via proton symport Amiodarone Glucuronide (M16) | Amiodarone Glucuronide (M16) [extracellular space] + H+ [extracellular space] → Amiodarone Glucuronide (M16) [cytosol] + H+ [cytosol] | several | - | - | -
beta-glucuronidase reaction product export Amiodarone | Amiodarone [cytosol] → Amiodarone [extracellular space] | several | - | - | -
Glucuronate transport in via proton symport Amantadine M6 Glucuronide | Amantadine M6 Glucuronide [extracellular space] + H+ [extracellular space] → Amantadine M6 Glucuronide [cytosol] + H+ [cytosol] | several | - | - | -
beta-glucuronidase reaction product export Oxidation Product Of M3 M6 | Oxidation Product Of M3 M6 [cytosol] → Oxidation Product Of M3 M6 [extracellular space] | several | - | - | -
Glucuronate transport in via proton symport 4-Aminobenzoylglycine Glucuronide | 4-Aminobenzoylglycine Glucuronide [extracellular space] + H+ [extracellular space] → 4-Aminobenzoylglycine Glucuronide [cytosol] + H+ [cytosol] | several | - | - | -
beta-glucuronidase reaction product export 4-Aminobenzoylglycine | 4-Aminobenzoylglycine [cytosol] → 4-Aminobenzoylglycine [extracellular space] | several | - | - | -
arbutin transport via PEP:Pyr PTS | Arbutin [extracellular space] + Phosphoenolpyruvate [cytosol] → Arbutin 6-phosphate [cytosol] + Pyruvate [cytosol] | several | - | SAG0084_RS119480 and SAG0084_RS119480 and SAG0084_RS119325 and SAG0084_RS119480 and unknown gene | -
L-arabinose transport via ABC system | L-arabinose [extracellular space] + ATP [cytosol] + H2O [cytosol] → ADP [cytosol] + L-arabinose [cytosol] + H+ [cytosol] + phosphate [cytosol] | several | 3.6.3.17 | SAG0084_RS111925 | -
L-arginine transport via ABC system | L-arginine [extracellular space] + ATP [cytosol] + H2O [cytosol] → ADP [cytosol] + L-arginine [cytosol] + H+ [cytosol] + phosphate [cytosol] | several | 3.6.3.21 | 1154819.3.493_30.peg | -
Y+Lat2 Utilized Transport | L-arginine [extracellular space] + Ornithine [cytosol] ⇌ L-arginine [cytosol] + Ornithine [extracellular space] | several | - | 1154819.3.623.peg or 1154819.3.692.peg | -
L arginine transport in via proton symport | L-arginine [extracellular space] + H+ [extracellular space] → L-arginine [cytosol] + H+ [cytosol] | several | - | - | -
arsenobetaine transport in via ABC system | Arsenobetaine [extracellular space] + ATP [cytosol] + H2O [cytosol] → ADP [cytosol] + Arsenobetaine [cytosol] + H+ [cytosol] + phosphate [cytosol] | several | - | SAG0084_RS112295 and SAG0084_RS112300 and SAG0084_RS112300 | -
L-asparagine reversible transport via proton symport | L-asparagine [extracellular space] + H+ [extracellular space] ⇌ L-asparagine [cytosol] + H+ [cytosol] | several | - | - | -
L-aspartate reversible transport via proton symport | L-aspartate [extracellular space] + H+ [extracellular space] ⇌ L-aspartate [cytosol] + H+ [cytosol] | several | - | - | -
beta-glucuronidase reaction product export atorvastatin-acid | atorvastatin-acid [cytosol] → atorvastatin-acid [extracellular space] | several | - | - | -
Glucuronate transport in via proton symport atorvastatin-acyl-glucuronide / G2 | atorvastatin-acyl-glucuronide / G2 [extracellular space] + H+ [extracellular space] → atorvastatin-acyl-glucuronide / G2 [cytosol] + H+ [cytosol] | several | - | - | -
Glucuronate transport in via proton symport atorvastatin-ether-glucuronide -G1 | atorvastatin-ether-glucuronide -G1 [extracellular space] + H+ [extracellular space] → atorvastatin-ether-glucuronide -G1 [cytosol] + H+ [cytosol] | several | - | - | -
Glucuronate transport in via proton symport atorvastatin-lactone-ether-glucuronide / G3 | atorvastatin-lactone-ether-glucuronide / G3 [extracellular space] + H+ [extracellular space] → atorvastatin-lactone-ether-glucuronide / G3 [cytosol] + H+ [cytosol] | several | - | - | -
beta-glucuronidase reaction product export atorvastatin-lactone | atorvastatin-lactone [cytosol] → atorvastatin-lactone [extracellular space] | several | - | - | -
Glucuronate transport in via proton symport Bis-(P-Hydroxy-Phenyl)-Pyridyl-2-Methane Glucuronide | Bis-(P-Hydroxy-Phenyl)-Pyridyl-2-Methane Glucuronide [extracellular space] + H+ [extracellular space] → Bis-(P-Hydroxy-Phenyl)-Pyridyl-2-Methane Glucuronide [cytosol] + H+ [cytosol] | several | - | - | -
beta-glucuronidase reaction product export (Bis-(P-Hydroxyphenyl)-Pyridyl-2-Methane | (Bis-(P-Hydroxyphenyl)-Pyridyl-2-Methane [cytosol] → (Bis-(P-Hydroxyphenyl)-Pyridyl-2-Methane [extracellular space] | several | - | - | -
beta-glucuronidase reaction product export BILR 355 | BILR 355 [cytosol] → BILR 355 [extracellular space] | several | - | - | -
Glucuronate transport in via proton symport BILR M10 | BILR M10 [extracellular space] + H+ [extracellular space] → BILR M10 [cytosol] + H+ [cytosol] | several | - | - | -
Glucuronate transport in via proton symport BILR M12 | BILR M12 [extracellular space] + H+ [extracellular space] → BILR M12 [cytosol] + H+ [cytosol] | several | - | - | -
beta-glucuronidase reaction product export BILR M14 | BILR M14 [cytosol] → BILR M14 [extracellular space] | several | - | - | -
Glucuronate transport in via proton symport BILR M15 | BILR M15 [extracellular space] + H+ [extracellular space] → BILR M15 [cytosol] + H+ [cytosol] | several | - | - | -
Glucuronate transport in via proton symport BILR M16 | BILR M16 [extracellular space] + H+ [extracellular space] → BILR M16 [cytosol] + H+ [cytosol] | several | - | - | -
beta-glucuronidase reaction product export BILR M7 | BILR M7 [cytosol] → BILR M7 [extracellular space] | several | - | - | -
Glucuronate transport in via proton symport Bosentan Glucuronide | Bosentan Glucuronide [extracellular space] + H+ [extracellular space] → Bosentan Glucuronide [cytosol] + H+ [cytosol] | several | - | - | -
beta-glucuronidase reaction product export Bosentan | Bosentan [cytosol] → Bosentan [extracellular space] | several | - | - | -
Biotin transport via ABC system | ATP [cytosol] + Biotin [extracellular space] + H2O [cytosol] → ADP [cytosol] + Biotin [cytosol] + H+ [cytosol] + phosphate [cytosol] | several | - | 1154819.3.1924_16.peg or 1154819.3.567_16.peg | -
Glucuronate transport in via proton symport Benzoic Acid Glucuronide | Benzoic Acid Glucuronide [extracellular space] + H+ [extracellular space] → Benzoic Acid Glucuronide [cytosol] + H+ [cytosol] | several | - | - | -
beta-glucuronidase reaction product export Benzoate | benzoate [cytosol] → benzoate [extracellular space] | several | - | - | -
Glucuronate transport in via proton symport (in),S-carboxy ibuprofen glucuronide | S-carboxy ibuprofen glucuronide [extracellular space] + H+ [extracellular space] → S-carboxy ibuprofen glucuronide [cytosol] + H+ [cytosol] | several | - | - | -
beta-glucuronidase reaction product export,S-carboxy ibuprofen | S-carboxy ibuprofen [cytosol] → S-carboxy ibuprofen [extracellular space] | several | - | - | -
Calcium transport via proton antiport, irreversible | calcium(2+) [extracellular space] + H+ [cytosol] → calcium(2+) [cytosol] + H+ [extracellular space] | several | - | - | -
Glucuronate transport in via proton symport Carbamazepine Glucuronide | Carbamazepine Glucuronide [extracellular space] + H+ [extracellular space] → Carbamazepine Glucuronide [cytosol] + H+ [cytosol] | several | - | - | -
beta-glucuronidase reaction product export Carbamazepine | Carbamazepine [cytosol] → Carbamazepine [extracellular space] | several | - | - | -
Glucuronate transport in via proton symport CD6168 Glucuronide | CD6168 Glucuronide [extracellular space] + H+ [extracellular space] → CD6168 Glucuronide [cytosol] + H+ [cytosol] | several | - | - | -
beta-glucuronidase reaction product export CD6168 | CD6168 [cytosol] → CD6168 [extracellular space] | several | - | - | -
cellobiose transport via PEPPyr PTS | cellobiose [extracellular space] + Phosphoenolpyruvate [cytosol] → 6-Phospho-beta-D-glucosyl-(1,4)-D-glucose [cytosol] + Pyruvate [cytosol] | several | - | (SAG0084_RS118650 and SAG0084_RS118660) or SAG0084_RS118655 | -
L-cysteinylglycine transport via ABC system | ATP [cytosol] + L-cysteinylglycine [extracellular space] + H2O [cytosol] → ADP [cytosol] + L-cysteinylglycine [cytosol] + H+ [cytosol] + phosphate [cytosol] | several | - | SAG0084_RS117430 or (SAG0084_RS117440 or SAG0084_RS117865) or (SAG0084_RS117435 or SAG0084_RS117860) or (SAG0084_RS117450 or SAG0084_RS111475) | -
Glucuronate transport in via proton symport Chloramphenicol 3-Glucuronide | Chloramphenicol 3-Glucuronide [extracellular space] + H+ [extracellular space] → Chloramphenicol 3-Glucuronide [cytosol] + H+ [cytosol] | several | - | - | -
beta-glucuronidase reaction product export Chloramphenicol | Chloramphenicol [cytosol] → Chloramphenicol [extracellular space] | several | - | - | -
choline transport via ABC system | ATP [cytosol] + Choline [extracellular space] + H2O [cytosol] → ADP [cytosol] + Choline [cytosol] + H+ [cytosol] + phosphate [cytosol] | several | - | SAG0084_RS114035 and SAG0084_RS114020 and SAG0084_RS114030 and SAG0084_RS114025 | -
Choline ABC transport | ATP [cytosol] + Choline sulfate [extracellular space] + H2O [cytosol] → ADP [cytosol] + Choline sulfate [cytosol] + H+ [cytosol] + phosphate [cytosol] | several | - | SAG0084_RS114025 and SAG0084_RS114030 and SAG0084_RS114020 and SAG0084_RS114035 | -
Glucuronate transport in via proton symport Carboxycelecoxib Glucuronide | Carboxycelecoxib Glucuronide [extracellular space] + H+ [extracellular space] → Carboxycelecoxib Glucuronide [cytosol] + H+ [cytosol] | several | - | - | -
beta-glucuronidase reaction product export Carboxycelecoxib | Carboxycelecoxib [cytosol] → Carboxycelecoxib [extracellular space] | several | - | - | -
Glucuronate transport in via proton symport Celecoxib Glucuronide | Celecoxib Glucuronide [extracellular space] + H+ [extracellular space] → Celecoxib Glucuronide [cytosol] + H+ [cytosol] | several | - | - | -
beta-glucuronidase reaction product export Celecoxib | Celecoxib [cytosol] → Celecoxib [extracellular space] | several | - | - | -
beta-glucuronidase reaction product export Clopidogrel Carboxylic Acid | Clopidogrel Carboxylic Acid [cytosol] → Clopidogrel Carboxylic Acid [extracellular space] | several | - | - | -
Glucuronate transport in via proton symport Clopidogrel Acyl-Beta-D-Glucuronide | Clopidogrel Acyl-Beta-D-Glucuronide [extracellular space] + H+ [extracellular space] → Clopidogrel Acyl-Beta-D-Glucuronide [cytosol] + H+ [cytosol] | several | - | - | -
CO2 Transporter via Diffusion | CO2 [extracellular space] ⇌ CO2 [cytosol] | several | - | - | -
cobalt transport in/out via permease (no H+) | Co2+ [cytosol] ⇌ Co2+ [extracellular space] | several | - | SAG0084_RS0110090 or SAG0084_RS113215 or SAG0084_RS117085 | -
L-carnitine transport via ABC system | ATP [cytosol] + L-Carnitine [extracellular space] + H2O [cytosol] → ADP [cytosol] + L-Carnitine [cytosol] + H+ [cytosol] + phosphate [cytosol] | several | - | SAG0084_RS114025 and SAG0084_RS114030 and SAG0084_RS114020 and SAG0084_RS114035 | -
beta-glucuronidase reaction product export cerivastatin-M1 | cerivastatin-M1 [cytosol] → cerivastatin-M1 [extracellular space] | several | - | - | -
beta-glucuronidase reaction product export cerivastatin-M23 | cerivastatin-M23 [cytosol] → cerivastatin-M23 [extracellular space] | several | - | - | -
Crotono-betaine ABC transport | ATP [cytosol] + crotonobetaine [extracellular space] + H2O [cytosol] → ADP [cytosol] + crotonobetaine [cytosol] + H+ [cytosol] + phosphate [cytosol] | several | - | SAG0084_RS112300 and SAG0084_RS112295 and SAG0084_RS112300 | -
Glucuronate transport in via proton symport cerivastatin-M1-glucuronide | cerivastatin-M1-glucuronide [extracellular space] + H+ [extracellular space] → cerivastatin-M1-glucuronide [cytosol] + H+ [cytosol] | several | - | - | -
Glucuronate transport in via proton symport cerivastatin-M23-glucuronide | cerivastatin-M23-glucuronide [extracellular space] + H+ [extracellular space] → cerivastatin-M23-glucuronide [cytosol] + H+ [cytosol] | several | - | - | -
L-cysteine transport via ABC system | ATP [cytosol] + L-cysteine [extracellular space] + H2O [cytosol] → ADP [cytosol] + L-cysteine [cytosol] + H+ [cytosol] + phosphate [cytosol] | several | 3.6.3.21 | 1154819.3.1479_19.peg or 1154819.3.295_20.peg or 1154819.3.296_19.peg | -

Subsystem: Transport, extracellular